One subsystem of CACIA_model_kbase (C-CoMP-STC/GEM-utilities), a genome-scale metabolic model of an organism or community that the file does not name: 14 reactions and 89 genes.
The model file names no subsystems; reactions are grouped by the subsystem or pathway that their identifiers have in BiGG, VMH, KEGG or MetaCyc, so a group may be only a fragment of its pathway.

- ATP [cytosol] + H2O [cytosol] + Spermidine [extracellular space] <=> H+ [cytosol] + Phosphate [cytosol] + Spermidine [cytosol] + ADP [cytosol]. Spermidine-ABC transport (EC 3.6.3.31), encoded by kb|g.220339.CDS.2251 and kb|g.220339.CDS.2253 and kb|g.220339.CDS.3980 and kb|g.220339.CDS.2740 and kb|g.220339.CDS.1363 and kb|g.220339.CDS.3021 and kb|g.220339.CDS.3978 and kb|g.220339.CDS.735 and kb|g.220339.CDS.2742 and kb|g.220339.CDS.1365 and kb|g.220339.CDS.3025 and kb|g.220339.CDS.3979 and kb|g.220339.CDS.442 and kb|g.220339.CDS.2741 and kb|g.220339.CDS.2797 and kb|g.220339.CDS.3981 and kb|g.220339.CDS.2252 and kb|g.220339.CDS.736 and kb|g.220339.CDS.3023 and kb|g.220339.CDS.1364 and kb|g.220339.CDS.3022 and kb|g.220339.CDS.2798 and kb|g.220339.CDS.441.
- ATP [cytosol] + Glycerol-3-phosphate [extracellular space] + H2O [cytosol] <=> H+ [cytosol] + Glycerol-3-phosphate [cytosol] + Phosphate [cytosol] + ADP [cytosol]. sn-Glycerol ABC transport (EC 3.6.3.20), encoded by (kb|g.220339.CDS.3741 and kb|g.220339.CDS.2429) or (kb|g.220339.CDS.4076 and kb|g.220339.CDS.384 and kb|g.220339.CDS.1849 and kb|g.220339.CDS.399 and kb|g.220339.CDS.692 and kb|g.220339.CDS.3205) or (kb|g.220339.CDS.3750 and kb|g.220339.CDS.691) or (kb|g.220339.CDS.3753 and kb|g.220339.CDS.400 and kb|g.220339.CDS.387 and kb|g.220339.CDS.1661 and kb|g.220339.CDS.4072 and kb|g.220339.CDS.205).
- ATP [cytosol] + H2O [cytosol] + L-Histidine [extracellular space] <=> H+ [cytosol] + Phosphate [cytosol] + L-Histidine [cytosol] + ADP [cytosol]. L-Histidine-ABC transport (EC 3.6.3.21), encoded by kb|g.220339.CDS.927 or (kb|g.220339.CDS.924 and kb|g.220339.CDS.816 and kb|g.220339.CDS.1053) or kb|g.220339.CDS.1051.
- D-Ribose [extracellular space] + ATP [cytosol] + H2O [cytosol] <=> H+ [cytosol] + D-Ribose [cytosol] + Phosphate [cytosol] + ADP [cytosol]. D-Ribose ABC transport (EC 3.6.3.17), encoded by kb|g.220339.CDS.1062 and kb|g.220339.CDS.1284 and kb|g.220339.CDS.1032 and kb|g.220339.CDS.1063 and kb|g.220339.CDS.1031.
- ATP [cytosol] + L-Aspartate [extracellular space] + H2O [cytosol] <=> H+ [cytosol] + L-Aspartate [cytosol] + Phosphate [cytosol] + ADP [cytosol]. L-Aspartate-ABC transport (EC 3.6.3.21), encoded by kb|g.220339.CDS.4029.
- ATP [cytosol] + H2O [cytosol] + L-Proline [extracellular space] <=> H+ [cytosol] + Phosphate [cytosol] + L-Proline [cytosol] + ADP [cytosol]. L-Proline-ABC transport (EC 3.6.3.22), encoded by (kb|g.220339.CDS.2687 and kb|g.220339.CDS.2693) or (kb|g.220339.CDS.2696 and kb|g.220339.CDS.2686).
- ATP [cytosol] + H2O [cytosol] + L-Isoleucine [extracellular space] <=> H+ [cytosol] + Phosphate [cytosol] + ADP [cytosol] + L-Isoleucine [cytosol]. L-Isoleucine-ABC transport (EC 3.6.3.22), encoded by (kb|g.220339.CDS.1047 and kb|g.220339.CDS.922) or (kb|g.220339.CDS.2815 and kb|g.220339.CDS.193) or (kb|g.220339.CDS.2443 and kb|g.220339.CDS.2817 and kb|g.220339.CDS.920 and kb|g.220339.CDS.195) or (kb|g.220339.CDS.2444 and kb|g.220339.CDS.2816 and kb|g.220339.CDS.921) or (kb|g.220339.CDS.919 and kb|g.220339.CDS.2814 and kb|g.220339.CDS.194).
- D-Glucose [extracellular space] + ATP [cytosol] + H2O [cytosol] <=> D-Glucose [cytosol] + H+ [cytosol] + Phosphate [cytosol] + ADP [cytosol]. D-Glucose-ABC transport (EC 7.5.2.-), encoded by kb|g.220339.CDS.3740 and kb|g.220339.CDS.3739.
- ATP [cytosol] + H2O [cytosol] + L-Arabinose [extracellular space] <=> H+ [cytosol] + Phosphate [cytosol] + L-Arabinose [cytosol] + ADP [cytosol]. L-Arabinose-ABC transport, encoded by kb|g.220339.CDS.512 or kb|g.220339.CDS.511 or (kb|g.220339.CDS.3740 and kb|g.220339.CDS.3739).
- Ornithine [cytosol] + L-Arginine [extracellular space] <=> Ornithine [extracellular space] + L-Arginine [cytosol]. arginine/ornithine antiporter, encoded by kb|g.220339.CDS.1724 and kb|g.220339.CDS.3936 and kb|g.220339.CDS.1495 and kb|g.220339.CDS.1523 and kb|g.220339.CDS.1521 and kb|g.220339.CDS.396 and kb|g.220339.CDS.787 and kb|g.220339.CDS.3171 and kb|g.220339.CDS.788 and kb|g.220339.CDS.3409 and kb|g.220339.CDS.1540 and kb|g.220339.CDS.2749.
- ATP [cytosol] + Maltose [extracellular space] + H2O [cytosol] <=> H+ [cytosol] + Maltose [cytosol] + Phosphate [cytosol] + ADP [cytosol]. Maltose-ABC transport (EC 3.6.3.19, 3.6.3.18), encoded by kb|g.220339.CDS.3743 or (kb|g.220339.CDS.3740 and kb|g.220339.CDS.3739).
- ATP [cytosol] + H2O [cytosol] + Thiamin [extracellular space] <=> H+ [cytosol] + Phosphate [cytosol] + ADP [cytosol] + Thiamin [cytosol]. Thiamin-ABC transport (EC 7.6.2.p), encoded by kb|g.220339.CDS.2121 and kb|g.220339.CDS.1671 and kb|g.220339.CDS.1669 and kb|g.220339.CDS.1670.
- Putrescine [extracellular space] + ATP [cytosol] + H2O [cytosol] <=> H+ [cytosol] + Putrescine [cytosol] + Phosphate [cytosol] + ADP [cytosol]. Putrescine-ABC transport (EC 3.6.3.31), encoded by kb|g.220339.CDS.2251 and kb|g.220339.CDS.2253 and kb|g.220339.CDS.3980 and kb|g.220339.CDS.2740 and kb|g.220339.CDS.1363 and kb|g.220339.CDS.3021 and kb|g.220339.CDS.3978 and kb|g.220339.CDS.735 and kb|g.220339.CDS.2742 and kb|g.220339.CDS.1365 and kb|g.220339.CDS.3025 and kb|g.220339.CDS.3979 and kb|g.220339.CDS.442 and kb|g.220339.CDS.2741 and kb|g.220339.CDS.2797 and kb|g.220339.CDS.3981 and kb|g.220339.CDS.2252 and kb|g.220339.CDS.736 and kb|g.220339.CDS.3023 and kb|g.220339.CDS.1364 and kb|g.220339.CDS.3022 and kb|g.220339.CDS.2798 and kb|g.220339.CDS.441.
- ATP [cytosol] + H2O [cytosol] + L-Glutamate [extracellular space] <=> H+ [cytosol] + Phosphate [cytosol] + L-Glutamate [cytosol] + ADP [cytosol]. L-Glutamate-ABC transport (EC 3.6.3.21), encoded by kb|g.220339.CDS.4029.

Subsystem: Transport, Inner Membrane